Lactobacillus casei T71499 (Tjmoutinho/Lactobacillus): Ubiquinone and other terpenoid-quinone biosynthesis
Organism: Lacticaseibacillus casei T71499
7 reactions and 6 genes.
The model file names no subsystems; reactions are grouped by the subsystem or pathway that their identifiers have in BiGG, VMH, KEGG or MetaCyc, so a group may be only a fragment of its pathway.

reaction | equation | compartment | EC | gene rule | PMID
rxn00527_c: L-Tyrosine:2-oxoglutarate aminotransferase | 2-Oxoglutarate + L-Tyrosine <=> L-Glutamate + p-hydroxyphenylpyruvate | cytosol | 2.6.1.1, 2.6.1.5, 2.6.1.57 | (1051658_._3_._peg_._1571 or 1051658_._3_._peg_._309) or (1051658_._3_._peg_._2174 or 1051658_._3_._peg_._897) or (1051658_._3_._peg_._1509 or 1051658_._3_._peg_._1520) | -
rxn03397_c | S-Adenosyl-L-methionine + 2-Octaprenyl-6-methoxy-1,4-benzoquinone => S-Adenosyl-homocysteine + H+ + 2-Octaprenyl-3-methyl-6-methoxy-1,4-benzoquinone | cytosol | 2.1.1.201 | - | -
rxn04139_c: 2-Octaprenyl-3-methyl-6-methoxy-1,4-benzoquinone ,NADPH2:oxygen oxidoreductase | NADPH + O2 + H+ + 2-Octaprenyl-3-methyl-6-methoxy-1,4-benzoquinone => H2O + NADP + 2-Octaprenyl-3-methyl-5-hydroxy-6-methoxy-1,4-benzoquinone | cytosol | 1.14.13.- | - | -
rxn11946_c: 3-demethylubiquinone-9 3-o-methyltransferase | S-Adenosyl-L-methionine + 2-Octaprenyl-3-methyl-5-hydroxy-6-methoxy-1,4-benzoquinone => S-Adenosyl-homocysteine + H+ + Ubiquinone-8 | cytosol | 2.1.1.64 | - | -
rxn03893_c: all-trans-octaprenyl-diphosphate:4-hydroxybenzoate 3-octaprenyltransferase | 4-Hydroxybenzoate + Farnesylfarnesylgeraniol => PPi + H+ + 3-Octaprenyl-4-hydroxybenzoate | cytosol | 2.5.1.-, 2.5.1.39 | - | -
rxn03393_c: 3-octaprenyl-4-hydroxybenzoate carboxy-lyase | H+ + 3-Octaprenyl-4-hydroxybenzoate => CO2 + 2-Octaprenylphenol | cytosol | 4.1.1.- | - | -
rxn03395_c: S-adenosyl-L-methionine:3-(all-trans-octaprenyl)benzene-1,2-diol 2-O-methyltransferase | S-Adenosyl-L-methionine + 2-Octaprenyl-6-hydroxyphenol => S-Adenosyl-homocysteine + H+ + 2-Octaprenyl-6-methoxyphenol | cytosol | 2.1.1.222 | - | -